AGORA2 Pseudomonas aeruginosa 9BR: Vitamin B12 metabolism
Organism: Pseudomonas aeruginosa 9BR
34 reactions and 32 genes.
Reactions are grouped by the subsystem they have in other AGORA2 strains.

reaction | equation | compartment | EC | gene rule | PMID
CBIAT: Cobinamide adenyltransferase | ATP + Cobinamide + H+ ⇌ Adenosyl cobinamide + triphosphate(5-) | cytoplasm | 2.5.1.17 | GW5_RS0107105 | -
ADCOBASr: adenosylcobinamide amidohydrolase | adenosyl-cobyric acid + 1-Aminopropan-2-ol ⇌ Adenosyl cobinamide + H2O | cytoplasm | 3.5.1.90 | WP_019725717.1 | -
ADOCBIK: Adenosyl cobinamide kinase | Adenosyl cobinamide + ATP → Adenosyl cobinamide phosphate + ADP + H+ | cytoplasm | 2.7.1.156 | GW5_RS0107135 | -
ACBIPGT: Adenosyl cobinamide phosphate guanyltransferase | Adenosyl cobinamide phosphate + GTP + H+ → Adenosine-GDP-cobinamide + Diphosphate | cytoplasm | 2.7.1.156 | 1051005.3.1408_35.peg | -
ADOCBLS: Adenosylcobalamin 5-phosphate synthase | Adenosine-GDP-cobinamide + N1-(alpha-D-ribosyl)-5,6-dimethylbenzimidazole → Adenosylcobalamin + GMP + H+ | cytoplasm | 3.1.3.73 | 1051005.3.1411_37.peg | -
CBLAT: cob(I)alamin adenosyltransferase | ATP + Cob(I)alamin + H+ ⇌ Adenosylcobalamin + triphosphate(5-) | cytoplasm | 2.5.1.17 | - | -
ADOCBIK2: Adenosyl cobinamide kinase (GTP) | Adenosyl cobinamide + GTP → Adenosyl cobinamide phosphate + GDP + H+ | cytoplasm | 2.7.1.156 | GW5_RS0107135 | -
CPC3MT: precorrin-3B C17-methyltransferase | S-Adenosyl-L-methionine + cobalt-precorrin 3 → S-Adenosyl-L-homocysteine + cobalt-precorrin 4 | cytoplasm | 2.1.1.131 | 1051005.3.3401_9.peg or 1051005.3.3449_9.peg | -
P1CM: S adenosyl L methionine precorrin 1 C methyltransferase | S-Adenosyl-L-methionine + Precorrin 1 ⇌ S-Adenosyl-L-homocysteine + dihydrosirohydrochlorin | cytoplasm | - | GW5_RS0115165 or GW5_RS0102610 or GW5_RS0109745 | -
UPP3MT3: S adenosyl L methionine uroporphyrinogen III C methyltransferase | S-Adenosyl-L-methionine + Uroporphyrinogen III ⇌ S-Adenosyl-L-homocysteine + H+ + Precorrin 1 | cytoplasm | - | GW5_RS0102610 or GW5_RS0115165 or GW5_RS0109745 | -
PC20M: precorrin-2 C20-methyltransferase | S-Adenosyl-L-methionine + dihydrosirohydrochlorin → S-Adenosyl-L-homocysteine + H+ + Precorrin 3 A | cytoplasm | 2.1.1.130 | 1051005.3.3402.peg | -
PRE3A: Cobalamin biosynthesis protein CobG | H+ + 0.5 O2 + Precorrin 3 A → Precorrin 3B | cytoplasm | 1.14.13.83 | 1051005.3.3404_40.peg | -
PC17M: precorrin-3B C17-methyltransferase | S-Adenosyl-L-methionine + Precorrin 3B → S-Adenosyl-L-homocysteine + 3 H+ + Precorrin 4 | cytoplasm | 2.1.1.131 | 1051005.3.3401_9.peg or 1051005.3.3449_9.peg | -
PC11M: precorrin-4 C11-methyltransferase | S-Adenosyl-L-methionine + Precorrin 4 → S-Adenosyl-L-homocysteine + H+ + Precorrin 5 | cytoplasm | 2.1.1.133 | 1051005.3.3450.peg | -
SHCHD2: sirohydrochlorin dehydrogenase (NAD) | dihydrosirohydrochlorin + NAD+ → H+ + NADH + sirohydrochlorin | cytoplasm | 1.3.1.76, 2.1.1.107 | 1051005.3.1931_2.peg or 1051005.3.3024_1.peg or 1051005.3.3024_1.peg or 1051005.3.534_2.peg | -
SHCHF: sirohydrochlorin ferrochelatase | Fe2+ + sirohydrochlorin → 3 H+ + Siroheme | cytoplasm | 2.1.1.107, 1.3.1.76, 4.99.1.4 | GW5_RS0115165 | -
CPC5MT2: Precorrin-5 C1-methyltransferase, step 2 | S-Adenosyl-L-methionine + Cobalt-precorrin-5b → S-Adenosyl-L-homocysteine + cobalt-precorrin 6 | cytoplasm | - | 1051005.3.3406_13.peg | -
CPC6R: precorrin-6A reductase | cobalt-precorrin 6 + H+ + NADPH → cobalt-dihydro-precorrin 6 + NADP+ | cytoplasm | 1.3.1.54 | 1051005.3.3407_15.peg | -
CPC6MT: precorrin-6Y C5,15-methyltransferase (decarboxylating) | 2 S-Adenosyl-L-methionine + cobalt-dihydro-precorrin 6 → 2 S-Adenosyl-L-homocysteine + CO2 + cobalt-precorrin 8 + H+ | cytoplasm | 2.1.1.132 | 1051005.3.3405_21_17.peg | -
CPC8MM: precorrin-8X methylmutase | cobalt-precorrin 8 ⇌ Cobyrinate | cytoplasm | 5.4.1.2 | 1051005.3.3403_24.peg | -
CYRDAS: Cob(II)yrinate a,c-diamide synthase (glutamine-hydrolysing) | 2 ATP + Cobyrinate + 2 L-glutamine + H2O → 2 ADP + Cob(II)yrinate a,c diamide + 2 L-glutamate + H+ + Diphosphate | cytoplasm | 6.3.1.- | 1051005.3.1403_27.peg | -
CYRDAR: cob(II)yrinic acid a,c-diamide reductase | 2 Cob(II)yrinate a,c diamide + NADH → 2 Cob(I)yrinate a,c diamide + H+ + NAD+ | cytoplasm | 1.16.8.1 | GW5_RS0107115 | -
CYRDAAT: cob(I)yrinic acid a,c-diamide adenosyltransferase | ATP + Cob(I)yrinate a,c diamide + H+ → Adenosyl cobyrinate diamide + triphosphate(5-) | cytoplasm | 2.5.1.17 | 1051005.3.1402_31.peg or 1051005.3.5034_31.peg | -
ADCYRS: adenosylcobyric acid synthase (glutamine-hydrolysing) | Adenosyl cobyrinate diamide + 4 ATP + 4 L-glutamine + 4 H2O → adenosyl-cobyric acid + 4 ADP + 4 L-glutamate + 4 H+ + 4 phosphate | cytoplasm | 6.3.5.10 | 1051005.3.1407.peg | -
ADCPS2: adenosylcobinamide-phosphate synthase | adenosyl-cobyric acid + D-1-Aminopropan-2-ol O-phosphate + ATP → Adenosyl cobinamide phosphate + ADP + H+ + phosphate | cytoplasm | 6.3.1.10 | 1051005.3.1405_33.peg | -
CPPPGO2: Oxygen Independent coproporphyrinogen-III oxidase | 2 S-Adenosyl-L-methionine + Coproporphyrinogen III → 2 CO2 + 2 5-Deoxyadenosine + 2 L-methionine + Protoporphyrinogen IX | cytoplasm | 1.3.99.22 | GW5_RS0108545 | -
PPPGO3: protoporphyrinogen oxidase (anaerobic) | 3 Fumarate + Protoporphyrinogen IX → Protoporphyrin + 3 Succinate | cytoplasm | 1.3.3.4 | - | -
PC6AR: precorrin-6A reductase | H+ + NADPH + Precorrin 6A → NADP+ + Precorrin 6B | cytoplasm | 1.3.1.54 | 1051005.3.3407_15.peg | -
PC6YM: precorrin-6Y C5,15-methyltransferase (decarboxylating) | 2 S-Adenosyl-L-methionine + Precorrin 6B → 2 S-Adenosyl-L-homocysteine + CO2 + 2 H+ + Precorrin 8 | cytoplasm | 2.1.1.132 | 1051005.3.3405_21_17.peg | -
PC8XM: precorrin-8X methylmutase | H+ + Precorrin 8 → Hydrogenobyrinate | cytoplasm | 5.4.1.2 | 1051005.3.3403_24.peg | -
R05224: Hydrogenobyrinate  <=> Hydrogenobyrinate a,c diamide | 2 ATP + 2 L-glutamine + H2O + Hydrogenobyrinate → 2 ADP + 2 L-glutamate + H+ + Hydrogenobyrinate a,c diamide + Diphosphate | cytoplasm | 6.3.5.9, 6.3.5.11 | 1051005.3.1403_27.peg | -
COCHL: cobaltochelatase | ATP + Co2+ + H2O + Hydrogenobyrinate a,c diamide → ADP + Cob(II)yrinate a,c diamide + 3 H+ + phosphate | cytoplasm | 6.6.1.2 | 1051005.3.3441_47.peg or 1051005.3.3442_48.peg or 1051005.3.3445_49.peg | -
RZ5PP: alpha-ribazole 5-phosphate phosphatase | N1-(5-Phospho-alpha-D-ribosyl)-5,6-dimethylbenzimidazole + H2O → phosphate + N1-(alpha-D-ribosyl)-5,6-dimethylbenzimidazole | cytoplasm | 3.1.3.- | GW5_RS0107145 | -
THRPD: threonine-phosphate decarboxylase | H+ + L-Threonine O-3-phosphate → D-1-Aminopropan-2-ol O-phosphate + CO2 | cytoplasm | 4.1.1.81 | 1051005.3.1406.peg | -